Butanoate metabolism in an organism or community that the file does not name
Subsystem of 1174_or_mb1_mdr_rdr_dp_mb2_lib_bz_fix (JorgeAEP/JorgeEspejel_MasterThesis), a genome-scale metabolic model of an organism or community that the file does not name. It holds 13 reactions and 17 genes.
The model file names no subsystems; reactions are grouped by the subsystem or pathway that their identifiers have in BiGG, VMH, KEGG or MetaCyc, so a group may be only a fragment of its pathway.

1. 3-HYDROXYBUTYRATE-DEHYDROGENASE-RXN (BDH), EC 1.1.1.30
   (R)-3-Hydroxybutanoate + NAD+ <=> Acetoacetate + H+ + NADH  (cytosol)
   Genes: CMLODL_02662 or CMLODL_03086

2. R R  butanediol dehydrogenase (BTDD_RR), EC 1.1.1.4
   R R 2 3 Butanediol + NAD+ <=> R Acetoin + H+ + NADH  (cytosol)
   Genes: CMLODL_00059

3. Acetoin dehydrogenase (ACTD), EC 1.1.1.303
   R Acetoin + NAD+ => Diacetyl + H+ + NADH  (cytosol)
   Genes: CMLODL_00835 or CMLODL_00866 or CMLODL_01061

4. ACTD_1
   Diacetyl + NADH + H+ => R Acetoin + NAD+  (cytosol)
   Genes: CMLODL_02906

5. Acetoin dehydrogenase (ACTDa)
   R Acetoin + NADP+ => Diacetyl + H+ + NADPH  (cytosol)
   Genes: CMLODL_00835 or CMLODL_00866

6. SAOR
   Diacetyl + NADH + H+ => S-acetoin + NAD+  (cytosol)
   Genes: CMLODL_02906

7. ARSR
   R Acetoin <=> S-acetoin  (cytosol)

8. Butanol synthase (BTS), EC 1.1.1.-
   Butanal + H+ + NADH <=> 1-Butanol + NAD+  (cytosol)
   Genes: CMLODL_01343 or CMLODL_02733 or CMLODL_03277 or CMLODL_04342 or CMLODL_04878 or CMLODL_05298

9. Butanol synthase (NADPH) (BTS_nadph), EC 1.1.1.-, 1.1.1.1, 1.1.1.188, 1.1.1.2, 1.1.1.21
   Butanal + H+ + NADPH => 1-Butanol + NADP+  (cytosol)

10. 3-Hydroxybutanoyl-CoA:NADP+ oxidoreductase (HBCO_nadp), EC 1.1.1.157, 1.1.1.35
   Acetoacetyl-CoA + H+ + NADPH <=> (S)-3-Hydroxybutanoyl-CoA + NADP+  (cytosol)
   Genes: CMLODL_02842

11. HCO3 equilibration reaction (HCO3E), EC 4.2.1.1
   CO2 + H2O <=> H+ + Bicarbonate  (cytosol)
   Genes: CMLODL_04712 (can also be spontaneous)

12. T2ECR
   Crotonoyl-CoA + H+ + NADPH => Butanoyl-CoA + NADP+  (cytosol)
   Genes: CMLODL_03543 or CMLODL_04559

13. VACOAI_2
   4 H+ + Vinylacetyl-CoA <=> Crotonyl-CoA  (cytosol)

Genes: CMLODL_00835, CMLODL_00866, CMLODL_01061, CMLODL_02906, CMLODL_02662, CMLODL_03086, CMLODL_00059, CMLODL_01343, CMLODL_02733, CMLODL_03277, CMLODL_04342, CMLODL_04878, CMLODL_05298, CMLODL_02842, CMLODL_04712, CMLODL_03543, CMLODL_04559